Transport, extracellular in an organism or community that the file does not name
Subsystem of Mergem of iYO844 translated to bigg (mergem v1.1.0) (felipeg210303/GEMcompare), a genome-scale metabolic model of an organism or community that the file does not name. It holds 10 reactions and 18 genes.
The model file names no subsystems; reactions are grouped by the subsystem or pathway that their identifiers have in BiGG, VMH, KEGG or MetaCyc, so a group may be only a fragment of its pathway.

1. adenine transport in via proton symport (ADEt2r)
   ade [extracellular] + h [extracellular] → ade [cytoplasm] + h [cytoplasm]

2. potassium irreversible transport via proton symporter (R_Kt2r)
   h [extracellular] + k [extracellular] → h [cytoplasm] + k [cytoplasm]
   Genes: BG13275 or BG10991 or BG11980 or BG13943 or BG13956

3. citrate transport in/out via proton symport (CITt2r)
   cit [extracellular] + h [extracellular] ⇌ cit [cytoplasm] + h [cytoplasm]
   Genes: BG12546 or BG12279

4. hypoxanthine transport in via proton symport (R_HXANt2r)
   h [extracellular] + hxan [extracellular] → h [cytoplasm] + hxan [cytoplasm]
   Genes: BG12811 or BG13864

5. Xanthosine transport via proton symport (R_XTSNt2)
   h [extracellular] + xtsn [extracellular] ⇌ h [cytoplasm] + xtsn [cytoplasm]
   Genes: BG12548

6. uracil transport in/out via proton symport (URAt2r)
   h [extracellular] + ura [extracellular] ⇌ h [cytoplasm] + ura [cytoplasm]
   Genes: BG12492 or BG10992

7. 2-oxoglutarate transport in via proton symport (R_AKGt2r)
   akg [extracellular] + h [extracellular] → akg [cytoplasm] + h [cytoplasm]
   Genes: BG12951 or BG13473

8. phosphate transport in via three Na+ symporter (PIt7ir)
   3 na1 [extracellular] + pi [extracellular] → 3 na1 [cytoplasm] + pi [cytoplasm]
   Genes: BG11647

9. spermidine transport out via proton antiport (SPMDt3i)
   h [extracellular] + spmd [cytoplasm] → h [cytoplasm] + spmd [extracellular]
   Genes: BG10905

10. inositol transport in via proton symport (INSTt2r)
   h [extracellular] + inost [extracellular] → h [cytoplasm] + inost [cytoplasm]
   Genes: BG11122 or BG12802